Thiamine metabolism in Bacillus cereus BAG6X1 2
Subsystem of AGORA2 Bacillus cereus BAG6X1 2, a genome-scale metabolic model of Bacillus cereus BAG6X1 2, version 2.01. It holds 18 reactions and 27 genes.

1. 4-amino-5-hydroxymethyl-2-methylpyrimidine synthetase
   5-amino-1-(5-phospho-D-ribosyl)imidazole + H2O -> 4-Amino-5-hydroxymethyl-2-methylpyrimidine + glycolaldehyde + 0.5 O2 + phosphate  (cytosol)
   Genes: IEQ_RS22960
   MetaNetX MNXR80464

2. hydroxymethylpyrimidine kinase (ATP), EC 2.7.1.49
   4-Amino-5-hydroxymethyl-2-methylpyrimidine + ATP -> 4-Amino-2-methyl-5-phosphomethylpyrimidine + ADP + H+  (cytosol)
   Genes: IEQ_RS03195
   MetaNetX MNXR2985

3. phosphomethylpyrimidine kinase, EC 2.7.4.7
   4-Amino-2-methyl-5-phosphomethylpyrimidine + ATP -> 2-Methyl-4-amino-5-hydroxymethylpyrimidine diphosphate + ADP  (cytosol)
   Genes: 1053195.3.590_18.peg
   MetaNetX MNXR69768

4. thiamine-phosphate diphosphorylase, EC 2.5.1.3
   2-Methyl-4-amino-5-hydroxymethylpyrimidine diphosphate + 4-Methyl-5-(2-phosphoethyl)-thiazole + H+ -> Diphosphate + Thiamin monophosphate  (cytosol)
   Genes: IEQ_RS01610
   MetaNetX MNXR55960

5. thiamine-phosphate kinase, EC 2.7.4.16
   ATP + Thiamin monophosphate -> ADP + Thiamine diphosphate  (cytosol)

6. Thiamin Pyrophosphatase, EC 3.6.1.-, 3.6.1.15
   H2O + Thiamine diphosphate -> H+ + phosphate + Thiamin monophosphate  (cytosol)
   Genes: WP_002122823.1
   KEGG R00615; MetaNetX MNXR104756

7. Thiamine-phosphate diphosphorylase
   2-Methyl-4-amino-5-hydroxymethylpyrimidine diphosphate + 4-Methyl-5-[2-(phosphonooxy)ethyl]-1,3-thiazole-2-carboxylate + 2 H+ <-> CO2 + Diphosphate + Thiamin monophosphate  (cytosol)
   Genes: 1053195.3.298_5.peg

8. 4-amino-2-methyl-5-phosphomethylpyrimidine synthetase
   5-amino-1-(5-phospho-D-ribosyl)imidazole + H2O + NAD+ -> 4-Amino-2-methyl-5-phosphomethylpyrimidine + 2 Formate + 3 H+ + NADH  (cytosol)
   MetaNetX MNXR68362

9. 4-amino-2-methyl-5-phosphomethylpyrimidine synthetase
   5-amino-1-(5-phospho-D-ribosyl)imidazole + S-Adenosyl-L-methionine -> 4-Amino-2-methyl-5-phosphomethylpyrimidine + carbon monoxide + 5-Deoxyadenosine + Formate + 2 H+ + L-methionine  (cytosol)
   Genes: 1053195.3.4664_16.peg

10. Glycine oxidase, EC 1.4.3.19
   Glycine + O2 -> Hydrogen peroxide + Iminoglycine  (cytosol)
   Genes: 1053195.3.586.peg
   MetaNetX MNXR94114

11. Thiazole synthase
   1-deoxy-D-xylulose 5-phosphate + Iminoglycine + Thiocarboxy-[ThiS protein] <-> 2-[(2R,5Z)-2-Carboxy-4-methylthiazol-5(2H)-ylidene]ethyl phosphate + 2 H2O + H+ + [ThiS protein]  (cytosol)
   Genes: 1053195.3.588.peg

12. Glycine oxidase, EC 1.4.3.19, 1.4.3.3
   Glycine + H2O + O2 -> glyoxylate + Hydrogen peroxide + Ammonium  (cytosol)
   Genes: WP_002116312.1 or IEQ_RS03175

13. tRNA uracil 4-sulfurtransferase
   Adenylyl-[ThiS protein] + S-sulfanylcysteine-[IscS protein] + NADPH <-> AMP + HS-[IscS protein] + NADP+ + Thiocarboxy-[ThiS protein]  (cytosol)
   Genes: 1053195.3.4109_21.peg

14. Thiamine-Triphosphatase, EC 3.6.1.28
   H2O + thiamine(1+) triphosphate(4-) -> H+ + phosphate + Thiamine diphosphate  (cytosol)
   Genes: WP_002117477.1
   KEGG R00618; MetaNetX MNXR104825

15. thiazole phosphate synthesis
   ATP + L-cysteine + 1-deoxy-D-xylulose 5-phosphate + L-tyrosine -> 4-Hydroxy-benzyl alcohol + 4-Methyl-5-(2-phosphoethyl)-thiazole + L-alanine + AMP + CO2 + H2O + H+ + Diphosphate  (cytosol)
   Genes: unknown gene and IEQ_RS03185 and unknown gene and IEQ_RS03190 and IEQ_RS03180 and (WP_002122703.1 or IEQ_RS19085 or WP_002122751.1 or WP_001020769.1 or IEQ_RS18920)
   MetaNetX MNXR69971

16. Thiamin Pyrophosphokinase (Ec 2.7.6.2)
   ATP + Thiamin -> AMP + H+ + Thiamine diphosphate  (cytosol)
   Genes: IEQ_RS16290
   KEGG R00619; MetaNetX MNXR104886

17. thiaminase, EC 3.5.99.2
   H2O + Thiamin -> 4-Amino-5-hydroxymethyl-2-methylpyrimidine + 4-Methyl-5-(2-hydroxyethyl)-thiazole + H+  (cytosol)
   Genes: IEQ_RS11515 or (WP_002122180.1 or IEQ_RS17285)
   MetaNetX MNXR5106

18. hydroxyethylthiazole kinase, EC 2.7.1.50
   4-Methyl-5-(2-hydroxyethyl)-thiazole + ATP -> 4-Methyl-5-(2-phosphoethyl)-thiazole + ADP + H+  (cytosol)
   Genes: IEQ_RS01605 or WP_002115778.1
   MetaNetX MNXR2946

Genes: IEQ_RS22960, 1053195.3.4664_16.peg, 1053195.3.588.peg, 1053195.3.586.peg, WP_002116312.1, IEQ_RS03175, IEQ_RS01605, WP_002115778.1, IEQ_RS03195, 1053195.3.590_18.peg, WP_002122823.1, 1053195.3.4109_21.peg, WP_002117477.1, IEQ_RS03185, IEQ_RS03190, IEQ_RS03180, WP_002122703.1, IEQ_RS19085, WP_002122751.1, WP_001020769.1, IEQ_RS18920, IEQ_RS16290, IEQ_RS11515, WP_002122180.1, IEQ_RS17285, IEQ_RS01610, 1053195.3.298_5.peg